Sphingomonas_sp__Leaf34_SEED_model (roschlec/phdproject): Phenylalanine, tyrosine and tryptophan biosynthesis
Organism: Sphingomonas sp. Leaf34
18 reactions and 19 genes.
The model file names no subsystems; reactions are grouped by the subsystem or pathway that their identifiers have in BiGG, VMH, KEGG or MetaCyc, so a group may be only a fragment of its pathway.

1. ATP:shikimate 3-phosphotransferase (rxn01739_c0), EC 2.7.1.71
   ATP + Shikimate ⇌ ADP + H+ + 3-phosphoshikimate  (cytosol_0)
   Genes: fig|1736216.4.peg.2409

2. Phosphoenolpyruvate 3 phosphoshikimate 5 O 1 carboxyvinyl transferase (rxn02476_c0), EC 2.5.1.19
   Phosphoenolpyruvate + 3-phosphoshikimate ⇌ Phosphate + 5-O--1-Carboxyvinyl-3-phosphoshikimate  (cytosol_0)
   Genes: fig|1736216.4.peg.2532

3. 5 O 1 Carboxyvinyl 3 phosphoshikimate phosphate lyase chorismate forming (rxn01255_c0), EC 4.2.3.5
   5-O--1-Carboxyvinyl-3-phosphoshikimate → Phosphate + Chorismate  (cytosol_0)
   Genes: fig|1736216.4.peg.3155

4. Chorismate pyruvate-lyase (amino-accepting) (rxn00727_c0), EC 4.1.3.27
   L-Glutamine + Chorismate → Pyruvate + L-Glutamate + H+ + Anthranilate  (cytosol_0)
   Genes: fig|1736216.4.peg.1810 and fig|1736216.4.peg.1808

5. N 5 Phospho D ribosylanthranilate pyrophosphate phosphoribosyl transferase (rxn00791_c0), EC 2.4.2.18
   Anthranilate + PRPP → PPi + H+ + N-5-phosphoribosyl-anthranilate  (cytosol_0)
   Genes: fig|1736216.4.peg.1811

6. N-(5-Phospho-beta-D-ribosyl)anthranilate ketol-isomerase (rxn02508_c0), EC 5.3.1.24
   N-5-phosphoribosyl-anthranilate ⇌ 1-(2-carboxyphenylamino)-1-deoxyribulose 5-phosphate  (cytosol_0)
   Genes: fig|1736216.4.peg.13

7. 1 2 Carboxyphenylamino 1 deoxy D ribulose 5 phosphate carboxy lyasecyclizing (rxn02507_c0), EC 4.1.1.48
   H+ + 1-(2-carboxyphenylamino)-1-deoxyribulose 5-phosphate → H2O + CO2 + Indoleglycerol phosphate  (cytosol_0)
   Genes: fig|1736216.4.peg.1812

8. 1S 2R 1 C indol 3 ylglycerol 3 phosphate D glyceraldehyde 3 phosphate lyase (rxn01682_c0), EC 4.1.2.8, 4.2.1.20
   Indoleglycerol phosphate ⇌ Glyceraldehyde3-phosphate + indol  (cytosol_0)
   Genes: (fig|1736216.4.peg.15 and fig|1736216.4.peg.14) or fig|1736216.4.peg.2736

9. L serine hydro lyase adding indole L tryptophan forming (rxn00474_c0), EC 4.2.1.122, 4.2.1.20
   L-Serine + indol → H2O + L-Tryptophan  (cytosol_0)
   Genes: (fig|1736216.4.peg.15 and fig|1736216.4.peg.14) or fig|1736216.4.peg.2736

10. chorismate pyruvate lyase amino accepting anthranilate forming (rxn00726_c0), EC 4.1.3.27
   NH3 + Chorismate → H2O + Pyruvate + H+ + Anthranilate  (cytosol_0)
   Genes: fig|1736216.4.peg.1808 and fig|1736216.4.peg.1810

11. Shikimate NADP 3 oxidoreductase (rxn01740_c0), EC 1.1.1.25, 1.1.1.282
   NADP + Shikimate ⇌ NADPH + H+ + 3-Dehydroshikimate  (cytosol_0)
   Genes: fig|1736216.4.peg.1021 or fig|1736216.4.peg.3417

12. L arogenate 2 oxoglutarate aminotransferase (rxn01270_c0), EC 2.6.1.57, 2.6.1.78
   Oxaloacetate + Pretyrosine ⇌ L-Aspartate + Prephenate  (cytosol_0)
   Genes: fig|1736216.4.peg.989

13. Prephenate:NAD+ oxidoreductase(decarboxylating) (rxn01268_c0), EC 1.3.1.12
   NAD + Prephenate → NADH + CO2 + p-hydroxyphenylpyruvate  (cytosol_0)
   Genes: fig|1736216.4.peg.990

14. Prephenate:NADP+ oxidoreductase(decarboxylating) (rxn01269_c0), EC 1.3.1.13
   NADP + Prephenate → NADPH + CO2 + p-hydroxyphenylpyruvate  (cytosol_0)
   Genes: fig|1736216.4.peg.990

15. prephenate hydro lyase decarboxylating phenylpyruvate forming (rxn01000_c0), EC 4.2.1.51, 4.2.1.91
   H+ + Prephenate → H2O + CO2 + Phenylpyruvate  (cytosol_0)
   Genes: fig|1736216.4.peg.3165

16. Phosphoenolpyruvate D erythrose 4 phosphate C 1 carboxyvinyltransferase phosphate hydrolysing 2 carboxy 2 oxoethyl forming (rxn01332_c0), EC 2.5.1.54, 4.1.2.15
   H2O + Phosphoenolpyruvate + D-Erythrose4-phosphate → Phosphate + DAHP  (cytosol_0)
   Genes: unknown gene and fig|1736216.4.peg.1186 and unknown gene

17. 2 Dehydro 3 deoxy D arabino heptonate 7 phosphate phosphate lyase cyclyzing (rxn02212_c0), EC 4.2.3.4
   DAHP → Phosphate + 5-Dehydroquinate  (cytosol_0)
   Genes: fig|1736216.4.peg.2408

18. 3-Dehydroquinate hydro-lyase (rxn02213_c0), EC 4.2.1.10
   5-Dehydroquinate → H2O + 3-Dehydroshikimate  (cytosol_0)
   Genes: fig|1736216.4.peg.1270

Genes: fig|1736216.4.peg.15, fig|1736216.4.peg.14, fig|1736216.4.peg.2736, fig|1736216.4.peg.2409, fig|1736216.4.peg.990, fig|1736216.4.peg.2408, fig|1736216.4.peg.1810, fig|1736216.4.peg.1808, fig|1736216.4.peg.1021, fig|1736216.4.peg.3417, fig|1736216.4.peg.3165, fig|1736216.4.peg.3155, fig|1736216.4.peg.989, fig|1736216.4.peg.13, fig|1736216.4.peg.1811, fig|1736216.4.peg.2532, fig|1736216.4.peg.1270, fig|1736216.4.peg.1186, fig|1736216.4.peg.1812